D-Glutamine and D-glutamate metabolism in Lentilactobacillus kefiri DSM 20587 = JCM 5818
Subsystem of Lactobacillus kefiri DSM 20587 = JCM 5818 (Tjmoutinho/Lactobacillus), a genome-scale metabolic model of Lentilactobacillus kefiri DSM 20587 = JCM 5818. It holds 3 reactions and 3 genes.
The model file names no subsystems; reactions are grouped by the subsystem or pathway that their identifiers have in BiGG, VMH, KEGG or MetaCyc, so a group may be only a fragment of its pathway.

reaction | equation | compartment | EC | gene rule | PMID
rxn00193_c: glutamate racemase | L-Glutamate ⇌ D-Glutamate | cytosol | 5.1.1.3 | 1423764_._5_._peg_._1913 or 1423764_._5_._peg_._1760 | -
rxn02008_c: UDP-N-acetylmuramoyl-L-alanine:D-glutamate ligase(ADP-forming) | ATP + D-Glutamate + UDP-N-acetylmuramoyl-L-alanine → ADP + Phosphate + H+ + UDP-N-acetylmuramoyl-L-alanyl-D-glutamate | cytosol | 6.3.2.9 | 1423764_._5_._peg_._1366 | -
rxn02286_c: UDP-N-acetylmuramate:L-alanine ligase (ADP-forming) | ATP + L-Alanine + UDP-MurNAc → ADP + Phosphate + H+ + UDP-N-acetylmuramoyl-L-alanine | cytosol | 6.3.2.8 | - | -